Cardiolipin Biosynthesis CL(18:2(9Z,12Z)/22:6(4Z,7Z,10Z,13Z,16Z,19Z)/22:5(4Z,7Z,10Z,13Z,16Z)/20:5(5Z,8Z,11Z,14Z,17Z)) (PW302571)

Organism: Mus musculus
Category: Metabolic
Propagated by homology from PW220528

Summary:
Cardiolipin (CL) is an important component of the inner mitochondrial membrane where it constitutes about 20% of the total lipid composition. It is essential for the optimal function of numerous enzymes that are involved in mitochondrial energy metabolism (Wikipedia). Cardiolipin biosynthesis occurs mainly in the mitochondria, but there also exists an alternative synthesis route for CDP-diacylglycerol that takes place in the endoplasmic reticulum. This second route may supplement this pathway. All membrane-localized enzymes are coloured dark green in the image. First, dihydroxyacetone phosphate (or glycerone phosphate) from glycolysis is used by the cytosolic enzyme glycerol-3-phosphate dehydrogenase [NAD(+)] to synthesize sn-glycerol 3-phosphate. Second, the mitochondrial outer membrane enzyme glycerol-3-phosphate acyltransferase esterifies an acyl-group to the sn-1 position of sn-glycerol 3-phosphate to form 1-acyl-sn-glycerol 3-phosphate (lysophosphatidic acid or LPA). Third, the enzyme 1-acyl-sn-glycerol-3-phosphate acyltransferase converts LPA into phosphatidic acid (PA or 1,2-diacyl-sn-glycerol 3-phosphate) by esterifying an acyl-group to the sn-2 position of the glycerol backbone. PA is then transferred to the inner mitochondrial membrane to continue cardiolipin synthesis. Fourth, magnesium-dependent phosphatidate cytidylyltransferase catalyzes the conversion of PA into CDP-diacylglycerol. Fifth, CDP-diacylglycerol--glycerol-3-phosphate 3-phosphatidyltransferase synthesizes phosphatidylglycerophosphate (PGP). Sixth, phosphatidylglycerophosphatase and protein-tyrosine phosphatase dephosphorylates PGP to form phosphatidylglycerol (PG). Last, cardiolipin synthase catalyzes the synthesis of cardiolipin by transferring a phosphatidyl group from a second CDP-diacylglycerol to PG. It requires a divalent metal cation cofactor.

Reactions among these elements:
1. Dihydroxyacetone phosphate + NADH => Glycerol 3-phosphate + NAD; catalyst: Glycerol-3-phosphate dehydrogenase [NAD(+)], cytoplasmic (Gpd1)
2. Linoleoyl-CoA + Glycerol 3-phosphate => Coenzyme A + LysoPA(18:2(9Z,12Z)/0:0); catalyst: Glycerol-3-phosphate acyltransferase (Gpam), glycerol-3-phosphate acyltransferase
3. LysoPA(18:2(9Z,12Z)/0:0) + Docosahexaenoyl-CoA => PA(18:2(9Z,12Z)/22:6(4Z,7Z,10Z,13Z,16Z,19Z)) + Coenzyme A; catalyst: 1-Acyl-sn-glycerol-3-phosphate acyltransferase epsilon (Agpat5)
4. Cytidine triphosphate + PA(18:2(9Z,12Z)/22:6(4Z,7Z,10Z,13Z,16Z,19Z)) => Pyrophosphate + CDP-DG(18:2(9Z,12Z)/22:6(4Z,7Z,10Z,13Z,16Z,19Z)); catalyst: Phosphatidate cytidylyltransferase 2 (Cds2)
5. CDP-DG(18:2(9Z,12Z)/22:6(4Z,7Z,10Z,13Z,16Z,19Z)) + Glycerol 3-phosphate => PGP(18:2(9Z,12Z)/22:6(4Z,7Z,10Z,13Z,16Z,19Z)) + Cytidine monophosphate; catalyst: CDP-diacylglycerol--glycerol-3-phosphate 3-phosphatidyltransferase, mitochondrial (Pgs1)

Proteins:
Glycerol-3-phosphate dehydrogenase [NAD(+)], cytoplasmic (Gpd1, P13707); Glycerol-3-phosphate dehydrogenase [NAD(+)], cytoplasmic (Gpd1, Q5DTS5); 1-Acyl-sn-glycerol-3-phosphate acyltransferase epsilon (Agpat5, Q9D1E8); 1-acyl-sn-glycerol-3-phosphate acyltransferase epsilon (Agpat5, Q8CGN6); Phosphatidate cytidylyltransferase 2 (Cds2, Q99L43); Phosphatidate cytidylyltransferase 2 (Cds2, Q6NSU1); CDP-diacylglycerol--glycerol-3-phosphate 3-phosphatidyltransferase, mitochondrial (Pgs1, Q8BHF7); CDP-diacylglycerol--glycerol-3-phosphate 3-phosphatidyltransferase, mitochondrial (Pgs1, Q8R4R7); Phosphatidylglycerophosphatase and protein-tyrosine phosphatase 1 (Ptpmt1, Q66GT5); Phosphatidylglycerophosphatase and protein-tyrosine phosphatase 1 (Ptpmt1, Q9D622); Glycerol-3-phosphate acyltransferase; Cardiolipin synthase

Genes in the diagram:
Gpam, Crls1

Metabolites:
CDP-DG(18:2(9Z,12Z)/22:6(4Z,7Z,10Z,13Z,16Z,19Z)); Coenzyme A; Cytidine monophosphate; Cytidine triphosphate; Dihydroxyacetone phosphate; Docosahexaenoyl-CoA; Glycerol 3-phosphate; Hydrogen Ion; Linoleoyl-CoA; LysoPA(18:2(9Z,12Z)/0:0); NAD; NADH; PA(18:2(9Z,12Z)/22:6(4Z,7Z,10Z,13Z,16Z,19Z)); PG(16:0/16:0); PGP(18:2(9Z,12Z)/22:6(4Z,7Z,10Z,13Z,16Z,19Z)); Phosphate; Pyrophosphate; Water